One subsystem of iMiceBrain_APOE_annotated_FINAL (BaloniLab/iMiceBrain), a genome-scale metabolic model of Mus musculus: 21 reactions and 21 genes.

reaction | equation | compartment | EC | gene rule | PMID
Orotidine-5'-phosphate decarboxylase | Proton + Orotidine 5'-Phosphate → Carbon Dioxide + Uridine-5'-Monophosphate | cytoplasm | 4.1.1.23 | Umps | -
Dihydoorotic acid dehydrogenase (quinone10) | Ubiquinone-10 [mitochondrion] + (S)-Dihydroorotate [cytoplasm] → Ubiquinol-10 [mitochondrion] + Orotate [cytoplasm] | several | - | Dhodh | -
Orotate phosphoribosyltransferase | Diphosphate + Orotidine 5'-Phosphate ⇌ 5-Phospho-Alpha-D-Ribose 1-Diphosphate + Orotate | cytoplasm | 2.4.2.10 | Umps | -
Uracil phosphoribosyltransferase | 5-Phospho-Alpha-D-Ribose 1-Diphosphate + Uracil → Diphosphate + Uridine-5'-Monophosphate | cytoplasm | 2.4.2.9 | Uprt | -
Carbamoyl-phosphate synthase (glutamine-hydrolysing) | Water + 2 Adenosine Triphosphate + L-Glutamine + Bicarbonate → 2 Proton + 2 Adenosine Diphosphate + Orthophosphate + L-Glutamate + Carbamoyl Phosphate | cytoplasm | 6.3.5.5 | Cad | -
Aspartate carbamoyltransferase | Carbamoyl Phosphate + L-Aspartate ⇌ Proton + Orthophosphate + N-Carbamoyl-L-Aspartate | cytoplasm | 2.1.3.2 | Cad | -
Dihydroorotase | Water + (S)-Dihydroorotate ⇌ Proton + N-Carbamoyl-L-Aspartate | cytoplasm | 3.5.2.3 | Cad | -
Uridine kinase  ATPUridine | Adenosine Triphosphate + Uridine → Proton + Adenosine Diphosphate + Uridine-5'-Monophosphate | cytoplasm | 2.7.1.213, 2.7.1.48 | Uck2 or Uck1 or Uckl1 | -
Cytidine kinase (GTP) | Guanosine-5'-Triphosphate + Cytidine → Proton + Cytidine 5'-Monophosphate + Guanosine-5'-Diphosphate | cytoplasm | 2.7.1.213, 2.7.1.48 | Fam20b or Fn3krp or Nol9 or Fn3k or Fggy | -
Nucleoside-Diphosphate Kinase | Deoxyadenosine Triphosphate + Deoxythymidine-5'-Diphosphate ⇌ Deoxyadenosine Diphosphate + Deoxythymidine-5'-Triphosphate | nucleus | - | Nme1 or Nme2 | -
Thymidine Kinase | Deoxyuridine + Deoxyguanosine-5'-Triphosphate ⇌ Proton + Deoxyuridine-5'-Monophosphate + Deoxyguanosine-5'-Diphosphate | mitochondrion | - | Tk2 | -
CTP synthase (glutamine) | Uridine-5'-TrIphosphate + Water + Adenosine Triphosphate + L-Glutamine → 2 Proton + Adenosine Diphosphate + Orthophosphate + L-Glutamate + Cytidine-5'-Triphosphate | cytoplasm | 6.3.4.2 | Ctps1 or Ctps2 | -
Ribonucleoside-Diphosphate Reductase | Uridine-5'-TrIphosphate + Reduced Thioredoxin ⇌ Water + Deoxyuridine-5'-Triphosphate + Oxidized Thioredoxin | nucleus | - | Rrm2b | -
DTMP Kinase | Deoxyadenosine Triphosphate + Deoxythymidine-5'-Phosphate ⇌ Deoxyadenosine Diphosphate + Deoxythymidine-5'-Diphosphate | mitochondrion | - | - | -
Nucleoside-Diphosphate Kinase | Deoxyadenosine Triphosphate + Deoxythymidine-5'-Diphosphate ⇌ Deoxyadenosine Diphosphate + Deoxythymidine-5'-Triphosphate | mitochondrion | - | Nme4 | -
Uridine kinase (ITP:Uridine) | Uridine + Iinosine-5'-Triphosphate → Proton + Uridine-5'-Monophosphate + Inosine-5'-Diphosphate | cytoplasm | 2.7.1.48 | - | -
DCTP deaminase | Proton + Water + Deoxycytidine-5'-Triphosphate → Ammonium + Deoxyuridine-5'-Triphosphate | cytoplasm | 3.5.4.13 | - | -
DTMP kinase in mitochondria | Adenosine Triphosphate + Deoxythymidine-5'-Phosphate → Adenosine Diphosphate + Deoxythymidine-5'-Diphosphate | mitochondrion | 2.7.4.12, 2.7.4.13, 2.7.4.9 | Dtymk | -
Nucleoside-Diphosphate Kinase | Deoxyadenosine Triphosphate + Deoxythymidine-5'-Diphosphate ⇌ Deoxyadenosine Diphosphate + Deoxythymidine-5'-Triphosphate | cytoplasm | - | - | -
RE2954 | Proton + Phosphoenolpyruvate + Deoxythymidine-5'-Diphosphate ⇌ Pyruvate + Deoxythymidine-5'-Triphosphate | cytoplasm | - | Pkm | -
Thymidine Kinase | Deoxyguanosine-5'-Triphosphate + Deoxyuridine ⇌ Proton + Deoxyguanosine-5'-Diphosphate + Deoxyuridine-5'-Monophosphate | cytoplasm | - | - | -

Subsystem: Pyrimidine synthesis